Pyruvate metabolism in an organism or community that the file does not name
Subsystem of P1_H7 (Mvgnu/glyclact), a genome-scale metabolic model of an organism or community that the file does not name. It holds 19 reactions and 28 genes.
The model file names no subsystems; reactions are grouped by the subsystem or pathway that their identifiers have in BiGG, VMH, KEGG or MetaCyc, so a group may be only a fragment of its pathway.

reaction | equation | compartment | EC | gene rule | PMID
Acetate kinase | Acetate + ATP ⇌ Acetyl phosphate + ADP | cytosol | 2.7.2.1, 2.7.2.15 | HAJMIJPP_00063 or HAJMIJPP_00619 or HAJMIJPP_01670 | -
Phosphotransacetylase | Acetyl-CoA + Phosphate ⇌ Acetyl phosphate + Coenzyme A | cytosol | 2.3.1.8 | HAJMIJPP_00062 | -
Acetyl-CoA synthetase | Acetate + ATP + Coenzyme A → Acetyl-CoA + AMP + Diphosphate | cytosol | 6.2.1.1 | HAJMIJPP_04229 | -
Acetaldehyde dehydrogenase (acetylating) | Acetaldehyde + Coenzyme A + Nicotinamide adenine dinucleotide ⇌ Acetyl-CoA + H+ + Nicotinamide adenine dinucleotide - reduced | cytosol | 1.2.1.10 | HAJMIJPP_03466 | -
ADCi | Acetoacetate + H+ → Acetone + CO2 | cytosol | - | - | -
Alcohol dehydrogenase (L-lactaldehyde) | L-Lactaldehyde + Nicotinamide adenine dinucleotide ⇌ H+ + Methylglyoxal + Nicotinamide adenine dinucleotide - reduced | cytosol | 1.1.1.21, 1.1.1.6, 1.1.1.78 | - | -
GLYCS_I | Reduced glutathione + Methylglyoxal → (R)-S-Lactoylglutathione | cytosol | - | HAJMIJPP_00909 | -
GLYCS_II | H2O + (R)-S-Lactoylglutathione → Reduced glutathione + H+ + L-Lactate | cytosol | - | HAJMIJPP_02157 | -
D-Lactaldehyde NAD+ oxidoreductase (glutathione-formylating) | Reduced glutathione + D-Lactaldehyde + Nicotinamide adenine dinucleotide ⇌ H+ + (R)-S-Lactoylglutathione + Nicotinamide adenine dinucleotide - reduced | cytosol | - | - | -
(S)-Malate:(acceptor) oxidoreductase | Flavin adenine dinucleotide oxidized + L-Malate → Flavin adenine dinucleotide reduced + Oxaloacetate | cytosol | 1.1.5.4 | HAJMIJPP_00123 | -
Oxaloacetate decarboxylase | H+ + Oxaloacetate → CO2 + Pyruvate | cytosol | 1.1.1.38, 1.1.1.40, 4.1.1.3 | HAJMIJPP_00618 | -
D3AIBT | D-3-Amino-isobutanoate + Pyruvate ⇌ 2-Methyl-3-oxopropanoate + L-Alanine | cytosol | - | - | -
D-lactate dehydrogenase | D-Lactate + Nicotinamide adenine dinucleotide ⇌ H+ + Nicotinamide adenine dinucleotide - reduced + Pyruvate | cytosol | 1.1.1.28 | HAJMIJPP_00184 or HAJMIJPP_01376 | -
Pyruvate formate lyase | Coenzyme A + Pyruvate → Acetyl-CoA + Formate | cytosol | 2.3.1.54 | HAJMIJPP_03036 or (HAJMIJPP_00932 and HAJMIJPP_00933) or (HAJMIJPP_00933 and HAJMIJPP_01671) or (HAJMIJPP_00933 and HAJMIJPP_03667) or (HAJMIJPP_01033 and HAJMIJPP_01034) or (HAJMIJPP_00932 and HAJMIJPP_00933 and HAJMIJPP_03667) | -
Pyruvate flavodoxin oxidoreductase | Coenzyme A + Flavodoxin (oxidized) - obsolete + H+ + Pyruvate → Acetyl-CoA + CO2 + Flavodoxin (reduced) - obsolete | cytosol | 1.2.7.-, 1.2.7.1 | (HAJMIJPP_01205 and HAJMIJPP_01656) or (HAJMIJPP_01656 and HAJMIJPP_01898) | -
Pyruvate decarboxylase | H+ + Pyruvate → Acetaldehyde + CO2 | cytosol | 4.1.1.1 | HAJMIJPP_00007 | -
Alcohol dehydrogenase  reverse rxn  acetaldehyde   ethanol | Acetaldehyde + H+ + Nicotinamide adenine dinucleotide - reduced ⇌ Ethanol + Nicotinamide adenine dinucleotide | cytosol | 1.1.1.1, 1.1.1.71 | HAJMIJPP_02627 or HAJMIJPP_03530 | -
Alcohol dehydrogenase (ethanol) | Ethanol + Nicotinamide adenine dinucleotide ⇌ Acetaldehyde + H+ + Nicotinamide adenine dinucleotide - reduced | cytosol | 1.1.1.1, 1.1.1.71 | HAJMIJPP_01453 or HAJMIJPP_01594 or HAJMIJPP_03466 | -
Sodium transport out via ABC system | ATP [cytosol] + H2O [cytosol] + Sodium [cytosol] → ADP [cytosol] + H+ [cytosol] + Sodium [extracellular space] + Phosphate [cytosol] | several | 3.6.3.15, 3.6.3.7 | HAJMIJPP_02884 | -

Genes: HAJMIJPP_03466, HAJMIJPP_00063, HAJMIJPP_00619, HAJMIJPP_01670, HAJMIJPP_04229, HAJMIJPP_02627, HAJMIJPP_03530, HAJMIJPP_01453, HAJMIJPP_01594, HAJMIJPP_00123, HAJMIJPP_00909, HAJMIJPP_02157, HAJMIJPP_00184, HAJMIJPP_01376, HAJMIJPP_02884, HAJMIJPP_00618, HAJMIJPP_03036, HAJMIJPP_00932, HAJMIJPP_00933, HAJMIJPP_01671, HAJMIJPP_03667, HAJMIJPP_01033, HAJMIJPP_01034, HAJMIJPP_01205, HAJMIJPP_01656, HAJMIJPP_01898, HAJMIJPP_00062, HAJMIJPP_00007